Nucleotide interconversion in Atopobium parvulum DSM 20469
Subsystem of AGORA 1.03 Atopobium parvulum DSM 20469, a genome-scale metabolic model of Atopobium parvulum DSM 20469. It holds 58 reactions and 22 genes.

reaction | equation | compartment | EC | gene rule | PMID
ADAD: deoxycytidine kinase | ATP + Deoxycytidine <-> ADP + dCMP + H+ | cytosol | - | - | -
CYTK2: Cytidylate Kinase (dCMP) | ATP + dCMP <-> ADP + dCDP | cytosol | 2.7.4.13, 2.7.4.14, 2.7.4.25 | g.1956.peg.426 | -
ADK8: adenylate kinase (dCTP) | AMP + dCTP <-> ADP + dCDP | cytosol | - | 521095.5.peg.300 | -
NDPK7: Nucleoside-Diphosphate Kinase (ATP:dCDP) | ATP + dCDP <-> ADP + dCTP | cytosol | 2.7.4.6 | - | -
DCTPD: dCTP deaminase | dCTP + H2O + H+ -> dUTP + Ammonium | cytosol | 3.5.4.13 | g.1956.peg.1129 | -
ADK11: adenylate kinase (dUTP) | AMP + dUTP <-> ADP + dUDP | cytosol | - | 521095.5.peg.300 | -
NDPK6: Nucleoside-Diphosphate Kinase (ATP:dUDP) | ATP + dUDP <-> ADP + dUTP | cytosol | 2.7.4.6 | - | -
URIDK3: ATP:dUMP Phosphotransferase | ATP + dUMP <-> ADP + dUDP | cytosol | - | g.1956.peg.1307 | -
ADK1: Adenylate Kinase | AMP + ATP <-> 2 ADP | cytosol | 2.7.4.3 | 521095.5.peg.300 | -
ADK3: Adentylate Kinase (GTP) | AMP + GTP <-> ADP + GDP | cytosol | 2.7.4.10, 2.7.4.4 | 521095.5.peg.300 | -
ADPRDP: ADPribose Diphosphatase | ADPribose + H2O -> AMP + 2 H+ + alpha-D-Ribose 5-phosphate | cytosol | 3.6.1.13 | g.1956.peg.474 | -
ADSS: Adenylosuccinate Synthase | L-aspartate(1-) + GTP + IMP -> N6-(1,2-Dicarboxyethyl)-AMP + GDP + 2 H+ + phosphate | cytosol | 6.3.4.4 | 521095.5.peg.558 | -
BPNT: 3, 5-Bisphosphate Nucleotidase | H2O + adenosine 3,5-bismonophosphate(4-) -> AMP + phosphate | cytosol | 3.1.3.7, 3.1.3.97 | unknown gene | -
CYTK1: Cytidylate Kinase (CMP) | ATP + CMP <-> ADP + CDP | cytosol | 2.7.4.14, 2.7.4.25 | g.1956.peg.426 | -
ADK5: adenylate kinase (CTP) | AMP + CTP <-> ADP + CDP | cytosol | - | 521095.5.peg.300 | -
NDPK3: Nucleoside-Diphosphate Kinase (ATP:CDP) | ATP + CDP <-> ADP + CTP | cytosol | 2.7.4.6 | - | -
DCTPD2: dCTP deaminase | CTP + H2O + H+ -> Ammonium + UTP | cytosol | 3.5.4.13 | g.1956.peg.1129 | -
CTPS1: CTP Synthase (NH3) | ATP + Ammonium + UTP -> ADP + CTP + 2 H+ + phosphate | cytosol | 6.3.4.2 | g.1956.peg.894 | -
RNTR3: ribonucleoside-triphosphate reductase (CTP) | CTP + Reduced thioredoxin -> dCTP + H2O + Oxidized thioredoxin | cytosol | 1.17.4.2 | g.1956.peg.88 | -
NDPK2: Nucleoside-Diphosphate Kinase (ATP:UDP) | ATP + UDP <-> ADP + UTP | cytosol | 2.7.4.6 | - | -
RNTR4: ribonucleoside-triphosphate reductase (UTP) | Reduced thioredoxin + UTP -> dUTP + H2O + Oxidized thioredoxin | cytosol | 1.17.4.2 | g.1956.peg.88 | -
UTPATPT: Uridine triphosphate:AMP phosphotransferase | AMP + UTP <-> ADP + UDP | cytosol | - | 521095.5.peg.300 | -
DURIPP: Deoxyuridine Phosphorylase | Deoxyuridine + phosphate <-> 2-Deoxy-D-ribose 1-phosphate + uracil | cytosol | 2.4.2.1, 2.4.2.2, 2.4.2.3 | (g.1956.peg.921 or g.1956.peg.1203) or g.1956.peg.969 | -
GSNK: guanosine kinase | ATP + Guanosine -> ADP + GMP + H+ | cytosol | 2.7.1.73 | - | -
GK1: Guanylate Kinase (GMP:ATP) | ATP + GMP <-> ADP + GDP | cytosol | 2.7.4.8 | g.1956.peg.1307 or g.1956.peg.1307 | -
GK2: guanylate kinase (GMPdATP) | dATP + GMP <-> dADP + GDP | cytosol | 2.7.4.8 | g.1956.peg.1307 | -
ADK7: adenylate kinase (dATP) | AMP + dATP <-> ADP + dADP | cytosol | - | 521095.5.peg.300 | -
NDPK8: Nucleoside-Diphosphate Kinase (ATP:dADP) | ATP + dADP <-> ADP + dATP | cytosol | 2.7.4.6 | - | -
r0345: ATP:AMP Phosphotransferase Ec:2.7.4.11 | ATP + dAMP(2-) <-> ADP + dADP | cytosol | - | g.1956.peg.278 | -
HXAND: hypoxanthine dehydrogenase | H2O + Hypoxanthine + NAD+ -> H+ + NADH + Xanthine | cytosol | 1.17.1.4 | g.1956.peg.925 or g.1956.peg.925 | -
PUNP7: Purine-Nucleoside Phosphorylase (Xanthosine) | phosphate + xanthosine <-> alpha-D-Ribose 1-phosphate + Xanthine | cytosol | 2.4.2.-, 2.4.2.1 | g.1956.peg.921 or g.1956.peg.1203 | -
PUNP1: Purine-Nucleoside Phosphorylase (Adenosine) | Adenosine + phosphate <-> Adenine + alpha-D-Ribose 1-phosphate | cytosol | 2.4.2.1 | g.1956.peg.1203 or g.1956.peg.921 | -
IMPD: IMP Dehydrogenase | H2O + IMP + NAD+ -> H+ + NADH + Xanthosine 5-phosphate | cytosol | 1.1.1.205 | 521095.5.peg.1369 | -
GMPS2: GMP Synthase | ATP + L-glutamine + H2O + Xanthosine 5-phosphate -> AMP + L-glutamate(1-) + GMP + 2 H+ + Diphosphate | cytosol | 6.3.5.2 | 521095.5.peg.725 | -
NTD10: 5-Nucleotidase (XMP) | H2O + Xanthosine 5-phosphate -> phosphate + xanthosine | cytosol | 3.1.3.5 | - | -
NDPK1: Nucleoside-Diphosphate Kinase (ATP:GDP) | ATP + GDP <-> ADP + GTP | cytosol | 2.7.4.6 | - | -
NTD6: 5-Nucleotidase (dAMP) | dAMP(2-) + H2O -> 2-deoxyadenosine + phosphate | cytosol | 3.1.3.5, 3.1.3.89 | - | -
DADA: Deoxyadenosine Deaminase | 2-deoxyadenosine + H2O + H+ -> Deoxyinosine + Ammonium | cytosol | 3.5.4.4 | g.1956.peg.313 | -
NTD7: 5-Nucleotidase (AMP) | AMP + H2O -> Adenosine + phosphate | cytosol | 3.1.3.5 | - | -
ADNK1: Adenosine Kinase | Adenosine + ATP -> ADP + AMP + H+ | cytosol | 2.7.1.20, 2.7.1.74 | g.1956.peg.1130 | -
RNTR1: ribonucleoside-triphosphate reductase (ATP) | ATP + Reduced thioredoxin -> dATP + H2O + Oxidized thioredoxin | cytosol | 1.17.4.2 | g.1956.peg.88 | -
RNTR2: ribonucleoside-triphosphate reductase (GTP) | GTP + Reduced thioredoxin -> dGTP + H2O + Oxidized thioredoxin | cytosol | 1.17.4.2 | g.1956.peg.88 | -
ADK9: adenylate kinase (dGTP) | AMP + dGTP <-> ADP + dGDP | cytosol | - | 521095.5.peg.300 | -
DGK1: Deoxyguanylate Kinase (dGMP:ATP) | ATP + dGMP <-> ADP + dGDP | cytosol | 2.7.4.12, 2.7.4.13, 2.7.4.8 | g.1956.peg.1307 or g.1956.peg.1307 | -
NDPK5: Nucleoside-Diphosphate Kinase (ATP:dGDP) | ATP + dGDP <-> ADP + dGTP | cytosol | 2.7.4.6 | - | -
NTPTP1: Nucleoside triphosphate tripolyhydrolase | dGTP + H2O -> Deoxyguanosine + triphosphate(5-) | cytosol | 3.1.5.1 | g.1956.peg.909 or g.1956.peg.360 | -
r0456: ATP:Deoxyguanosine 5-Phosphotransferase | ATP + Deoxyguanosine -> ADP + dGMP + H+ | cytosol | - | - | -
NTD8: 5-Nucleotidase (dGMP) | dGMP + H2O -> Deoxyguanosine + phosphate | cytosol | 3.1.3.5, 3.1.3.89 | - | -
ADK2: adenylate kinase (Inorganic triphosphate) | AMP + triphosphate(5-) <-> ADP + Diphosphate | cytosol | 2.7.4.3 | g.1956.peg.278 | -
TMDK1: Thymidine Kinase (ATP:Thymidine) | ATP + Thymidine -> ADP + dTMP + H+ | cytosol | 2.7.1.145, 2.7.1.21 | - | -
DTMPK: DTMP Kinase | ATP + dTMP -> ADP + dTDP | cytosol | 2.7.4.12, 2.7.4.13, 2.7.4.9 | g.1956.peg.515 | -
ADK10: adenylate kinase (dTTP) | AMP + dTTP <-> ADP + dTDP | cytosol | - | 521095.5.peg.300 | -
NDPK4: Nucleoside-Diphosphate Kinase (ATP:dTDP) | ATP + dTDP <-> ADP + dTTP | cytosol | 2.7.4.6 | - | -
NTPP7: Nucleoside triphosphate pyrophosphorylase (dttp) | dTTP + H2O -> dTMP + H+ + Diphosphate | cytosol | 3.6.1.19, 3.6.1.9 | - | -
TMDS: Thymidylate Synthase | dUMP + 5,10-Methylenetetrahydrofolate -> 7,8-Dihydrofolate + dTMP | cytosol | 2.1.1.45 | g.1956.peg.722 | -
UMPK: UMP Kinase | ATP + UMP <-> ADP + UDP | cytosol | 2.7.4.14, 2.7.4.22, 2.7.4.4 | 521095.5.peg.1231 | -
CYTDK3: ITPcytidine 5-phosphotransferase | Cytidine + ITP(3-) -> CMP + H+ + IDP(3-) | cytosol | - | g.1956.peg.426 | -
NDPK9: Nucleoside-Diphosphate Kinase (ATP:IDP) | ATP + IDP(3-) <-> ADP + ITP(3-) | cytosol | 2.7.4.6 | - | -